A KEGG organism pathway
Organism: Methylophaga marina (Prokaryotes > Bacteria > other Gammaproteobacteria > Methylophaga) (part 4 of 6)
Projected from a reference pathway through KEGG orthologs, so not all of it need apply to this organism.

Reaction sequence 57:
7. 4-Amino-2-methyl-5-(phosphooxymethyl)pyrimidine <=> 4-Amino-5-hydroxymethyl-2-methylpyrimidine diphosphate. ATP + 4-Amino-2-methyl-5-(phosphooxymethyl)pyrimidine <=> ADP + 4-Amino-5-hydroxymethyl-2-methylpyrimidine diphosphate (R04509, EC 2.7.4.7). Catalysed by hydroxymethylpyrimidine kinase / phosphomethylpyrimidine kinase / thiamine-phosphate diphosphorylase: thiDE (GCM100_28350).
8. 4-Amino-5-hydroxymethyl-2-methylpyrimidine diphosphate + 2-(2-Carboxy-4-methylthiazol-5-yl)ethyl phosphate <=> Thiamin monophosphate. 4-Amino-5-hydroxymethyl-2-methylpyrimidine diphosphate + 2-(2-Carboxy-4-methylthiazol-5-yl)ethyl phosphate <=> Thiamin monophosphate + Diphosphate + CO2 (R10712, EC 2.5.1.3). Catalysed by hydroxymethylpyrimidine kinase / phosphomethylpyrimidine kinase / thiamine-phosphate diphosphorylase: thiDE.
9. Thiamin monophosphate <=> Thiamin diphosphate. ATP + Thiamin monophosphate <=> ADP + Thiamin diphosphate (R00617, EC 2.7.4.16). Catalysed by thiamine-monophosphate kinase: thiL (GCM100_09620).

Reaction sequence 58 (genes listed for only part of it):
1. L-Glutamine <=> Carbamoyl phosphate. 2 ATP + L-Glutamine + HCO3- + H2O <=> 2 ADP + Orthophosphate + L-Glutamate + Carbamoyl phosphate (R00575, EC 6.3.5.5). Catalysed by carbamoyl-phosphate synthase large subunit: carB (GCM100_23320); carbamoyl-phosphate synthase small subunit: carA (GCM100_23310).
2. Carbamoyl phosphate <=> N-Carbamoyl-L-aspartate. Reaction R01397. No gene is listed for this step.
3. N-Carbamoyl-L-aspartate <=> (S)-Dihydroorotate. (S)-Dihydroorotate + H2O <=> N-Carbamoyl-L-aspartate (R01993, EC 3.5.2.3). Catalysed by dihydroorotase: pyrC_1 (GCM100_00200), pyrC_2 (GCM100_05150), pyrC' (GCM100_15230), pyrC_3 (GCM100_31260).
4. (S)-Dihydroorotate <=> Orotate. (S)-Dihydroorotate + Quinone <=> Orotate + Hydroquinone (R01868, EC 1.3.5.2). Catalysed by dihydroorotate dehydrogenase: pyrD (GCM100_12740).
5. Orotate + 5-Phospho-alpha-D-ribose 1-diphosphate <=> Orotidine 5'-phosphate. Orotidine 5'-phosphate + Diphosphate <=> Orotate + 5-Phospho-alpha-D-ribose 1-diphosphate (R01870, EC 2.4.2.10). Catalysed by orotate phosphoribosyltransferase: pyrE (GCM100_19410).
6. Orotidine 5'-phosphate <=> UMP. Orotidine 5'-phosphate <=> UMP + CO2 (R00965, EC 4.1.1.23). Catalysed by orotidine-5'-phosphate decarboxylase: pyrF (GCM100_10540).

Reaction sequence 59 (genes listed for only part of it):
1. D-Erythrose 4-phosphate <=> 4-Phospho-D-erythronate. Reaction R01825. No gene is listed for this step.
2. 4-Phospho-D-erythronate <=> 2-Oxo-3-hydroxy-4-phosphobutanoate. Reaction R04210. No gene is listed for this step.
3. 2-Oxo-3-hydroxy-4-phosphobutanoate <=> O-Phospho-4-hydroxy-L-threonine. O-Phospho-4-hydroxy-L-threonine + 2-Oxoglutarate <=> 2-Oxo-3-hydroxy-4-phosphobutanoate + L-Glutamate (R05085, EC 2.6.1.52). Catalysed by phosphoserine aminotransferase: GCM100_28440.
4. O-Phospho-4-hydroxy-L-threonine <=> 2-Amino-3-oxo-4-phosphonooxybutyrate. O-Phospho-4-hydroxy-L-threonine + NAD+ <=> 2-Amino-3-oxo-4-phosphonooxybutyrate + NADH + H+ (R05681, EC 1.1.1.262). Catalysed by 4-hydroxythreonine-4-phosphate dehydrogenase: GCM100_03830.
5. 2-Amino-3-oxo-4-phosphonooxybutyrate <=> 3-Amino-2-oxopropyl phosphate. 2-Amino-3-oxo-4-phosphonooxybutyrate <=> 3-Amino-2-oxopropyl phosphate + CO2 (R07406, EC 1.1.1.262). Catalysed by 4-hydroxythreonine-4-phosphate dehydrogenase: GCM100_03830.
6. 3-Amino-2-oxopropyl phosphate <=> Pyridoxine phosphate. 3-Amino-2-oxopropyl phosphate + 1-Deoxy-D-xylulose 5-phosphate <=> Pyridoxine phosphate + Orthophosphate + 2 H2O (R05838, EC 2.6.99.2). Catalysed by pyridoxine 5-phosphate synthase: pdxJ (GCM100_05760).
7. Pyridoxine phosphate <=> Pyridoxal phosphate. Pyridoxine phosphate + Oxygen <=> Hydrogen peroxide + Pyridoxal phosphate (R00278, EC 1.4.3.5). Catalysed by pyridoxamine 5'-phosphate oxidase: pdxH (GCM100_14270).

Reaction sequence 60 (genes listed for only part of it):
1. Oxaloacetate + Propanoyl-CoA <=> 2-Methylcitrate. 2-Methylcitrate + CoA <=> Propanoyl-CoA + Oxaloacetate + H2O (R00931, EC 2.3.3.5). Catalysed by 2-methylcitrate synthase: GCM100_24310.
2. 2-Methylcitrate <=> 2-Methyl-trans-aconitate. Reaction R11263. No gene is listed for this step.
3. 2-Methyl-trans-aconitate <=> (Z)-But-2-ene-1,2,3-tricarboxylate. Reaction R11264. No gene is listed for this step.
4. (Z)-But-2-ene-1,2,3-tricarboxylate <=> (2S,3R)-3-Hydroxybutane-1,2,3-tricarboxylate. (2S,3R)-3-Hydroxybutane-1,2,3-tricarboxylate <=> (Z)-But-2-ene-1,2,3-tricarboxylate + H2O (R04425, EC 4.2.1.99). Catalysed by aconitate hydratase 2 / 2-methylisocitrate dehydratase: acnB.
5. (2S,3R)-3-Hydroxybutane-1,2,3-tricarboxylate <=> Succinate. Reaction R00409. No gene is listed for this step.
6. Succinate <=> Fumarate. Reaction R02164 (sdhA, GCM100_27820, GCM100_27800), as in step 8 of reaction sequence 48.
7. Fumarate <=> (S)-Malate. Reaction R01082 (GCM100_26720), as in step 9 of reaction sequence 48.
8. (S)-Malate <=> Oxaloacetate. Reaction R00361 (mqo), as in step 10 of reaction sequence 48.

Reaction sequence 61 (genes listed for only part of it):
1. Sedoheptulose 7-phosphate <=> D-glycero-beta-D-manno-Heptose 7-phosphate (R05645, EC 5.3.1.28). Catalysed by D-sedoheptulose 7-phosphate isomerase: gmhA (GCM100_11610).
2. D-glycero-beta-D-manno-Heptose 7-phosphate <=> D-glycero-beta-D-manno-Heptose 1,7-bisphosphate. ATP + D-glycero-beta-D-manno-Heptose 7-phosphate <=> ADP + D-glycero-beta-D-manno-Heptose 1,7-bisphosphate (R05646, EC 2.7.1.167). Catalysed by D-beta-D-heptose 7-phosphate kinase / D-beta-D-heptose 1-phosphate adenosyltransferase: hldE (GCM100_11650).
3. D-glycero-beta-D-manno-Heptose 1,7-bisphosphate <=> D-glycero-beta-D-manno-Heptose 1-phosphate. D-glycero-beta-D-manno-Heptose 1,7-bisphosphate + H2O <=> D-glycero-beta-D-manno-Heptose 1-phosphate + Orthophosphate (R05647, EC 3.1.3.82). Catalysed by D-glycero-D-manno-heptose 1,7-bisphosphate phosphatase: GCM100_12130.
4. D-glycero-beta-D-manno-Heptose 1-phosphate <=> ADP-D-glycero-beta-D-manno-heptose. ATP + D-glycero-beta-D-manno-Heptose 1-phosphate <=> Diphosphate + ADP-D-glycero-beta-D-manno-heptose (R05644, EC 2.7.7.70). Catalysed by D-beta-D-heptose 7-phosphate kinase / D-beta-D-heptose 1-phosphate adenosyltransferase: hldE.
5. ADP-D-glycero-beta-D-manno-heptose <=> ADP-L-glycero-beta-D-manno-heptose. Reaction R05176. No gene is listed for this step.

Reaction sequence 62 (genes listed for only part of it):
1. L-Valine <=> 3-Methyl-2-oxobutanoic acid. Reaction R01214 (ilvE), as in step 5 of reaction sequence 3.
2. 3-Methyl-2-oxobutanoic acid <=> 2-Dehydropantoate. 5,10-Methylenetetrahydrofolate + 3-Methyl-2-oxobutanoic acid + H2O <=> Tetrahydrofolate + 2-Dehydropantoate (R01226, EC 2.1.2.11). Catalysed by 3-methyl-2-oxobutanoate hydroxymethyltransferase: panB (GCM100_26600).
3. 2-Dehydropantoate <=> (R)-Pantoate. Reaction R02472. No gene is listed for this step.
4. New starting compound: L-Aspartate <=> beta-Alanine. L-Aspartate <=> beta-Alanine + CO2 (R00489, EC 4.1.1.11). Catalysed by aspartate 1-decarboxylase: panD (GCM100_26620).
5. (R)-Pantoate + beta-Alanine <=> Pantothenate. ATP + (R)-Pantoate + beta-Alanine <=> AMP + Diphosphate + Pantothenate (R02473, EC 6.3.2.1). Catalysed by pantoate--beta-alanine ligase: panC (GCM100_26610).

Reaction sequence 63 (genes listed for only part of it):
1. Betaine <=> N,N-Dimethylglycine. Reaction R13016. No gene is listed for this step.
2. N,N-Dimethylglycine <=> Sarcosine. Reaction R01564 or R01565 or R13028. No gene is listed for this step.
3. Sarcosine <=> Glycine. Sarcosine + H2O + Oxygen <=> Glycine + Formaldehyde + Hydrogen peroxide (R00610, EC 1.5.3.1). Catalysed by sarcosine oxidase, subunit alpha: GCM100_22000; sarcosine oxidase, subunit beta: soxB-2 (GCM100_21980); sarcosine oxidase, subunit delta: GCM100_21990; sarcosine oxidase, subunit gamma: GCM100_22010. Alternatively: Sarcosine + Tetrahydrofolate + Oxygen <=> Glycine + 5,10-Methylenetetrahydrofolate + Hydrogen peroxide (R12967, EC 1.5.3.24). Catalysed by sarcosine oxidase, subunit alpha: GCM100_22000; sarcosine oxidase, subunit beta: soxB-2; sarcosine oxidase, subunit delta: GCM100_21990; sarcosine oxidase, subunit gamma: GCM100_22010.
4. Glycine <=> L-Serine. Reaction R00945 (GCM100_26490), as in step 1 of reaction sequence 29.
5. L-Serine <=> Pyruvate. L-Serine <=> Pyruvate + Ammonia (R00220, EC 4.3.1.19). Catalysed by threonine dehydratase: ilvA2 (GCM100_22670).

Reaction sequence 64 (genes listed for only part of it):
1. AMP <=> IMP. Reaction R00181. No gene is listed for this step.
2. IMP <=> Inosine. IMP + H2O <=> Inosine + Orthophosphate (R01126, EC 3.1.3.5). Catalysed by 5'-nucleotidase: GCM100_00010, GCM100_31070; 5'/3'-nucleotidase: surE (GCM100_21520).
3. From the substrate of step 1: AMP <=> Adenosine. AMP + H2O <=> Adenosine + Orthophosphate (R00183, EC 3.1.3.5). Catalysed by 5'-nucleotidase: GCM100_00010, GCM100_31070; 5'/3'-nucleotidase: surE.
4. Adenosine <=> Inosine. Adenosine + H2O <=> Inosine + Ammonia (R01560, EC 3.5.4.4). Catalysed by purine-nucleoside/S-methyl-5'-thioadenosine phosphorylase / adenosine deaminase: yfiH (GCM100_11460).
5. Inosine <=> Hypoxanthine. Inosine + Orthophosphate <=> Hypoxanthine + alpha-D-Ribose 1-phosphate (R01863, EC 2.4.2.1). Catalysed by purine-nucleoside/S-methyl-5'-thioadenosine phosphorylase / adenosine deaminase: yfiH; purine/pyrimidine-nucleoside phosphorylase: GCM100_25250.
6. Hypoxanthine <=> Xanthine. Reaction R01768 or R01769. No gene is listed for this step.
7. Xanthine <=> Urate. Reaction R02103 or R02107. No gene is listed for this step.

Reaction sequence 65 (genes listed for only part of it):
1. D-Glucose 1-phosphate <=> CDP-glucose. CTP + D-Glucose 1-phosphate <=> Diphosphate + CDP-glucose (R00956, EC 2.7.7.33). Catalysed by glucose-1-phosphate cytidylyltransferase: rfbF (GCM100_10950).
2. CDP-glucose <=> CDP-4-dehydro-6-deoxy-D-glucose. CDP-glucose <=> CDP-4-dehydro-6-deoxy-D-glucose + H2O (R02426, EC 4.2.1.45). Catalysed by CDP-glucose 4,6-dehydratase: ddhB (GCM100_10940).
3. CDP-4-dehydro-6-deoxy-D-glucose <=> CDP-4-dehydro-3,6-dideoxy-D-glucose. CDP-4-dehydro-3,6-dideoxy-D-glucose + NAD+ + H2O <=> CDP-4-dehydro-6-deoxy-D-glucose + NADH + H+ (R03391, EC 1.17.1.1). Catalysed by CDP-4-dehydro-6-deoxyglucose reductase, E3: GCM100_03120; CDP-4-dehydro-6-deoxyglucose reductase, E1: rfbH (GCM100_10930). Alternatively: CDP-4-dehydro-3,6-dideoxy-D-glucose + NADP+ + H2O <=> CDP-4-dehydro-6-deoxy-D-glucose + NADPH + H+ (R03392, EC 1.17.1.1). Catalysed by CDP-4-dehydro-6-deoxyglucose reductase, E3: GCM100_03120; CDP-4-dehydro-6-deoxyglucose reductase, E1: rfbH.
4. CDP-4-dehydro-3,6-dideoxy-D-glucose <=> CDP-3,6-dideoxy-D-glucose. Reaction R04265. No gene is listed for this step.
5. CDP-3,6-dideoxy-D-glucose <=> CDP-3,6-dideoxy-D-mannose. Reaction R04266. No gene is listed for this step.

Reaction sequence 66:
1. Chorismate <=> Prephenate (R01715, EC 5.4.99.5). Catalysed by chorismate mutase / prephenate dehydratase: GCM100_28450.
2. Prephenate <=> 3-(4-Hydroxyphenyl)pyruvate. Prephenate + NAD+ <=> 3-(4-Hydroxyphenyl)pyruvate + CO2 + NADH + H+ (R01728, EC 1.3.1.12). Catalysed by prephenate dehydrogenase: GCM100_06240.
3. 3-(4-Hydroxyphenyl)pyruvate <=> L-Tyrosine. L-Tyrosine + 2-Oxoglutarate <=> 3-(4-Hydroxyphenyl)pyruvate + L-Glutamate (R00734, EC 2.6.1.1, 2.6.1.9). Catalysed by aspartate aminotransferase: aatA (GCM100_04990); histidinol-phosphate aminotransferase: hisC2, hisC.

Reaction sequence 67 (genes listed for only part of it):
1. D-Ribulose 5-phosphate <=> D-Arabinose 5-phosphate. Reaction R01530. No gene is listed for this step.
2. D-Arabinose 5-phosphate <=> 3-Deoxy-D-manno-octulosonate 8-phosphate. 3-Deoxy-D-manno-octulosonate 8-phosphate + Orthophosphate <=> Phosphoenolpyruvate + D-Arabinose 5-phosphate + H2O (R03254, EC 2.5.1.55). Catalysed by 2-dehydro-3-deoxyphosphooctonate aldolase (KDO 8-P synthase): kdsA (GCM100_04280).
3. 3-Deoxy-D-manno-octulosonate 8-phosphate <=> 3-Deoxy-D-manno-octulosonate. 3-Deoxy-D-manno-octulosonate 8-phosphate + H2O <=> 3-Deoxy-D-manno-octulosonate + Orthophosphate (R03350, EC 3.1.3.45). Catalysed by 3-deoxy-D-manno-octulosonate 8-phosphate phosphatase (KDO 8-P phosphatase): kdsC (GCM100_20400).
4. 3-Deoxy-D-manno-octulosonate <=> CMP-3-deoxy-D-manno-octulosonate. CTP + 3-Deoxy-D-manno-octulosonate <=> Diphosphate + CMP-3-deoxy-D-manno-octulosonate (R03351, EC 2.7.7.38). Catalysed by 3-deoxy-manno-octulosonate cytidylyltransferase (CMP-KDO synthetase): kdsB (GCM100_22550).

Reaction sequence 68 (genes listed for only part of it):
1. Pyruvate <=> (R)-2-Methylmalate. Reaction R07399. No gene is listed for this step.
2. (R)-2-Methylmalate <=> 2-Methylmaleate. (R)-2-Methylmalate <=> 2-Methylmaleate + H2O (R03896, EC 4.2.1.35). Catalysed by 3-isopropylmalate/(R)-2-methylmalate dehydratase large subunit: leuC; 3-isopropylmalate/(R)-2-methylmalate dehydratase small subunit: leuD.
3. 2-Methylmaleate <=> D-erythro-3-Methylmalate. 2-Methylmaleate + H2O <=> D-erythro-3-Methylmalate (R03898, EC 4.2.1.35). Catalysed by 3-isopropylmalate/(R)-2-methylmalate dehydratase large subunit: leuC; 3-isopropylmalate/(R)-2-methylmalate dehydratase small subunit: leuD.
4. D-erythro-3-Methylmalate <=> 2-Oxobutanoate. 2-Oxobutanoate + CO2 + NADH + H+ <=> D-erythro-3-Methylmalate + NAD+ (R00994, EC 1.1.1.85). Catalysed by 3-isopropylmalate dehydrogenase: leuB.

Reaction sequence 69 (genes listed for only part of it):
1. Glycine + Lipoylprotein <=> [Protein]-S8-aminomethyldihydrolipoyllysine + CO2. Reaction R03425. No gene is listed for this step.
2. [Protein]-S8-aminomethyldihydrolipoyllysine + Tetrahydrofolate <=> Dihydrolipoylprotein + 5,10-Methylenetetrahydrofolate + Ammonia (R04125, EC 2.1.2.10). Catalysed by glycine cleavage system T protein (aminomethyltransferase): GCM100_16770, GCM100_16780.
3. Dihydrolipoylprotein <=> Lipoylprotein. Dihydrolipoylprotein + NAD+ <=> Lipoylprotein + NADH + H+ (R03815, EC 1.8.1.4). Catalysed by dihydrolipoyl dehydrogenase: GCM100_09070, lpdA.
4. From the substrate of step 2: Glycine + Tetrahydrofolate <=> Ammonia + 5,10-Methylenetetrahydrofolate. Glycine + Tetrahydrofolate + NAD+ <=> 5,10-Methylenetetrahydrofolate + Ammonia + CO2 + NADH + H+ (R01221, EC 1.4.1.27). Catalysed by dihydrolipoyl dehydrogenase: GCM100_09070, lpdA; glycine cleavage system T protein (aminomethyltransferase): GCM100_16770, GCM100_16780; glycine cleavage system H protein: GCM100_26330.

Reaction sequence 70 (genes listed for only part of it):
1. 5-(2-Hydroxyethyl)-4-methylthiazole <=> 4-Methyl-5-(2-phosphooxyethyl)thiazole. Reaction R04448. No gene is listed for this step.
2. New starting compound: 4-Amino-5-hydroxymethyl-2-methylpyrimidine <=> 4-Amino-2-methyl-5-(phosphooxymethyl)pyrimidine. ATP + 4-Amino-5-hydroxymethyl-2-methylpyrimidine <=> ADP + 4-Amino-2-methyl-5-(phosphooxymethyl)pyrimidine (R03471, EC 2.7.1.49). Catalysed by hydroxymethylpyrimidine kinase / phosphomethylpyrimidine kinase / thiamine-phosphate diphosphorylase: thiDE.
3. 4-Amino-2-methyl-5-(phosphooxymethyl)pyrimidine <=> 4-Amino-5-hydroxymethyl-2-methylpyrimidine diphosphate. Reaction R04509 (thiDE), as in step 7 of reaction sequence 57.
4. 4-Amino-5-hydroxymethyl-2-methylpyrimidine diphosphate + 4-Methyl-5-(2-phosphooxyethyl)thiazole <=> Thiamin monophosphate. 4-Amino-5-hydroxymethyl-2-methylpyrimidine diphosphate + 4-Methyl-5-(2-phosphooxyethyl)thiazole <=> Diphosphate + Thiamin monophosphate (R03223, EC 2.5.1.3). Catalysed by hydroxymethylpyrimidine kinase / phosphomethylpyrimidine kinase / thiamine-phosphate diphosphorylase: thiDE.

Reaction sequence 71 (genes listed for only part of it):
1. 3-Phospho-D-glycerate <=> 3-Phosphonooxypyruvate. Reaction R01513. No gene is listed for this step.
2. 3-Phosphonooxypyruvate <=> O-Phospho-L-serine. O-Phospho-L-serine + 2-Oxoglutarate <=> 3-Phosphonooxypyruvate + L-Glutamate (R04173, EC 2.6.1.52). Catalysed by phosphoserine aminotransferase: GCM100_28440.
3. O-Phospho-L-serine <=> L-Serine. O-Phospho-L-serine + H2O <=> L-Serine + Orthophosphate (R00582, EC 3.1.3.3). Catalysed by phosphoserine phosphatase: GCM100_26820.

Reaction sequence 72 (genes listed for only part of it):
1. Dimethylallyl diphosphate + Isopentenyl diphosphate <=> Geranyl diphosphate. Dimethylallyl diphosphate + Isopentenyl diphosphate <=> Diphosphate + Geranyl diphosphate (R01658, EC 2.5.1.1). Catalysed by farnesyl diphosphate synthase: GCM100_07750.
2. Geranyl diphosphate + Isopentenyl diphosphate <=> trans,trans-Farnesyl diphosphate. Geranyl diphosphate + Isopentenyl diphosphate <=> Diphosphate + trans,trans-Farnesyl diphosphate (R02003, EC 2.5.1.10). Catalysed by farnesyl diphosphate synthase: GCM100_07750.
3. trans,trans-Farnesyl diphosphate + Isopentenyl diphosphate <=> Geranylgeranyl diphosphate. Reaction R02061. No gene is listed for this step.

Reaction sequence 73 (genes listed for only part of it):
1. L-Methionine <=> S-Adenosyl-L-methionine. Orthophosphate + Diphosphate + S-Adenosyl-L-methionine <=> ATP + L-Methionine + H2O (R00177, EC 2.5.1.6). Catalysed by S-adenosylmethionine synthetase: metK (GCM100_18750).
2. S-Adenosyl-L-methionine <=> S-Adenosyl-L-homocysteine. Reaction R04858. No gene is listed for this step.
3. S-Adenosyl-L-homocysteine <=> L-Homocysteine. S-Adenosyl-L-homocysteine + H2O <=> Adenosine + L-Homocysteine (R00192, EC 3.13.2.1). Catalysed by adenosylhomocysteinase: ahcY (GCM100_18740).
4. L-Serine + L-Homocysteine <=> L-Cystathionine. Reaction R01290. No gene is listed for this step.

Reaction sequence 74 (genes listed for only part of it):
1. L-Arginine <=> Agmatine. L-Arginine <=> Agmatine + CO2 (R00566, EC 4.1.1.19). Catalysed by arginine decarboxylase: speA (GCM100_27860).
2. Agmatine <=> Putrescine. Reaction R01157. No gene is listed for this step.
3. New starting compound: S-Adenosyl-L-methionine <=> S-Adenosylmethioninamine. Reaction R00178. No gene is listed for this step.
4. S-Adenosylmethioninamine + Putrescine <=> Spermidine. S-Adenosylmethioninamine + Putrescine <=> 5'-Methylthioadenosine + Spermidine (R01920, EC 2.5.1.16). Catalysed by spermidine synthase: speE (GCM100_02890).

Reaction sequence 75 (genes listed for only part of it):
1. Nitrate <=> Nitrite. Reaction R00791 or R00794 or R00796 or R00798. No gene is listed for this step.
2. Nitrite <=> Ammonia. Ammonia + 3 NAD+ + 2 H2O <=> Nitrite + 3 NADH + 3 H+ (R00787, EC 1.7.1.4). Catalysed by nitrite reductase [NAD(P)H] small subunit: nirD (GCM100_25870); nitrite reductase [NAD(P)H] large subunit: nirB-1 (GCM100_25860). Alternatively: Ammonia + 3 NADP+ + 2 H2O <=> Nitrite + 3 NADPH + 3 H+ (R00789, EC 1.7.1.4). Catalysed by nitrite reductase [NAD(P)H] small subunit: nirD; nitrite reductase [NAD(P)H] large subunit: nirB-1.

Reaction sequence 76:
1. Starch <=> D-Glucose 1-phosphate. Starch + Orthophosphate <=> Amylose + D-Glucose 1-phosphate (R02111, EC 2.4.1.1). Catalysed by glycogen phosphorylase: glgP (GCM100_19940); 4-alpha-glucanotransferase: GCM100_26320.
2. D-Glucose 1-phosphate <=> D-Glucose 6-phosphate (R08639, EC 5.4.2.2). Catalysed by phosphoglucomutase: GCM100_00040, GCM100_31100; phosphomannomutase / phosphoglucomutase: GCM100_11180.

Reaction sequence 77 (genes listed for only part of it):
1. GMP <=> Guanosine. GMP + H2O <=> Guanosine + Orthophosphate (R01227, EC 3.1.3.5). Catalysed by 5'-nucleotidase: GCM100_00010, GCM100_31070; 5'/3'-nucleotidase: surE.
2. Guanosine <=> Guanine. Guanosine + Orthophosphate <=> Guanine + alpha-D-Ribose 1-phosphate (R02147, EC 2.4.2.1). Catalysed by purine-nucleoside/S-methyl-5'-thioadenosine phosphorylase / adenosine deaminase: yfiH; purine/pyrimidine-nucleoside phosphorylase: GCM100_25250.
3. Guanine <=> Xanthine. Reaction R01676. No gene is listed for this step.
4. Xanthine <=> Urate. Reaction R02103 or R02107. No gene is listed for this step.

Reaction sequence 78 (genes listed for only part of it):
1. Sedoheptulose 7-phosphate <=> D-glycero-alpha-D-manno-Heptose 7-phosphate (R09769, EC 5.3.1.28). Catalysed by D-sedoheptulose 7-phosphate isomerase: gmhA.
2. D-glycero-alpha-D-manno-Heptose 7-phosphate <=> D-glycero-alpha-D-manno-Heptose 1,7-bisphosphate. Reaction R09770. No gene is listed for this step.
3. D-glycero-alpha-D-manno-Heptose 1,7-bisphosphate <=> D-glycero-alpha-D-manno-Heptose 1-phosphate. D-glycero-alpha-D-manno-Heptose 1,7-bisphosphate + H2O <=> D-glycero-alpha-D-manno-Heptose 1-phosphate + Orthophosphate (R09771, EC 3.1.3.83). Catalysed by D-glycero-D-manno-heptose 1,7-bisphosphate phosphatase: GCM100_12130.
4. D-glycero-alpha-D-manno-Heptose 1-phosphate <=> GDP-D-glycero-alpha-D-manno-heptose. Reaction R09772. No gene is listed for this step.

Further reactions:
  3-Oxopropanoate <=> 3-Hydroxypropanoate. 3-Hydroxypropanoate + NADP+ <=> 3-Oxopropanoate + NADPH + H+ (R09289, EC 1.1.1.-). Catalysed by 3-hydroxy acid dehydrogenase / malonic semialdehyde reductase: GCM100_07950.
  Propenoyl-CoA <=> Propanoyl-CoA. Propanoyl-CoA + NADP+ <=> Propenoyl-CoA + NADPH + H+ (R00919, EC 1.3.1.-). Catalysed by acrylyl-CoA reductase (NADPH): GCM100_24930.
  2-Oxoglutarate <=> L-Glutamate. L-Glutamate + NADP+ + H2O <=> 2-Oxoglutarate + Ammonia + NADPH + H+ (R00248, EC 1.4.1.13, 1.4.1.4). Catalysed by glutamate dehydrogenase (NADP+): gdhA (GCM100_15900); glutamate synthase (NADPH) large chain: gltB (GCM100_15440); glutamate synthase (NADPH) small chain: gltD (GCM100_15450).
  5'-Methylthioadenosine <=> S-Methyl-5-thio-D-ribose 1-phosphate. 5'-Methylthioadenosine + Orthophosphate <=> Adenine + S-Methyl-5-thio-D-ribose 1-phosphate (R01402, EC 2.4.2.28). Catalysed by purine-nucleoside/S-methyl-5'-thioadenosine phosphorylase / adenosine deaminase: yfiH.
  S-Methyl-5-thio-D-ribose 1-phosphate <=> S-Methyl-5-thio-D-ribulose 1-phosphate (R04420, EC 5.3.1.23). Catalysed by methylthioribose-1-phosphate isomerase: mtnA (GCM100_09860).
  Cobyrinate <=> Cob(II)yrinate a,c diamide. Cobyrinate + 2 L-Glutamine + 2 ATP + 2 H2O <=> Cob(II)yrinate a,c diamide + 2 L-Glutamate + 2 ADP + 2 Orthophosphate (R05815, EC 6.3.5.11). Catalysed by cobyrinic acid a,c-diamide synthase: cobB (GCM100_26950).
  Geranylgeranyl diphosphate <=> Prephytoene diphosphate. 2 Geranylgeranyl diphosphate <=> Diphosphate + Prephytoene diphosphate (R02065, EC 2.5.1.32). Catalysed by 15-cis-phytoene synthase: GCM100_12440.
  Prephytoene diphosphate <=> 15-cis-Phytoene. Prephytoene diphosphate <=> Diphosphate + 15-cis-Phytoene (R04218, EC 2.5.1.32). Catalysed by 15-cis-phytoene synthase: GCM100_12440.
  trans-Anhydromevalonate 5-phosphate <=> Isopentenyl phosphate. trans-Anhydromevalonate 5-phosphate <=> Isopentenyl phosphate + CO2 (R12895, EC 4.1.1.126). Catalysed by flavin prenyltransferase: ubiX.
  5-Oxopentanoate <=> Glutarate. 5-Oxopentanoate + NAD+ + H2O <=> Glutarate + NADH + H+ (R02401, EC 1.2.1.20). Catalysed by succinate-semialdehyde dehydrogenase / glutarate-semialdehyde dehydrogenase: GCM100_02310, GCM100_25050.
  Hydrogenobyrinate <=> Hydrogenobyrinate a,c diamide. Hydrogenobyrinate + 2 L-Glutamine + 2 ATP + 2 H2O <=> Hydrogenobyrinate a,c diamide + 2 Orthophosphate + 2 L-Glutamate + 2 ADP (R05224, EC 6.3.5.9). Catalysed by cobyrinic acid a,c-diamide synthase: cobB.
  Hydrogenobyrinate a,c diamide <=> Cob(II)yrinate a,c diamide. Hydrogenobyrinate a,c diamide + Cobalt ion + ATP + H2O <=> Cob(II)yrinate a,c diamide + Orthophosphate + ADP + H+ (R05227, EC 6.6.1.2). Catalysed by cobaltochelatase CobN: GCM100_18270.
  2-Phosphoglycolate <=> Glycolate. 2-Phosphoglycolate + H2O <=> Glycolate + Orthophosphate (R01334, EC 3.1.3.18). Catalysed by phosphoglycolate phosphatase: gph1 (GCM100_02920), GCM100_10870, GCM100_22490.
  Uridine <=> alpha-D-Ribose 1-phosphate. Uridine + Orthophosphate <=> Uracil + alpha-D-Ribose 1-phosphate (R01876, EC 2.4.2.2). Catalysed by purine/pyrimidine-nucleoside phosphorylase: GCM100_25250.
  D-Ribulose 1-phosphate <=> Glycerone phosphate. D-Ribulose 1-phosphate <=> Glycerone phosphate + Glycolaldehyde (R12696, EC 4.1.2.17). Catalysed by L-fuculose-phosphate aldolase: GCM100_21420.
  Demethylmenaquinol <=> Menaquinol. Demethylmenaquinol + S-Adenosyl-L-methionine <=> Menaquinol + S-Adenosyl-L-homocysteine (R09736, EC 2.1.1.163). Catalysed by demethylmenaquinone methyltransferase / 2-methoxy-6-polyprenyl-1,4-benzoquinol methylase: ubiE.
  UDP-glucose <=> UDP-glucuronate. UDP-glucose + H2O + 2 NAD+ <=> UDP-glucuronate + 2 NADH + 2 H+ (R00286, EC 1.1.1.22). Catalysed by UDPglucose 6-dehydrogenase: GCM100_08540.
  Coproporphyrin III <=> Fe-coproporphyrin III. Fe-coproporphyrin III + 2 H+ <=> Coproporphyrin III + Fe2+ (R11329, EC 4.99.1.9). Catalysed by protoporphyrin/coproporphyrin ferrochelatase: hemH.
  Glycine <=> Iminoglycine. Glycine + Oxygen <=> Iminoglycine + Hydrogen peroxide (R07463, EC 1.4.3.19). Catalysed by glycine oxidase: thiO (GCM100_28320).
  L-Leucine <=> 4-Methyl-2-oxopentanoate. L-Leucine + 2-Oxoglutarate <=> 4-Methyl-2-oxopentanoate + L-Glutamate (R01090, EC 2.6.1.42). Catalysed by branched-chain amino acid aminotransferase: ilvE.
  Oxaloacetate <=> L-Aspartate. L-Aspartate + 2-Oxoglutarate <=> Oxaloacetate + L-Glutamate (R00355, EC 2.6.1.1). Catalysed by aspartate aminotransferase: aatA.
  CO2 <=> Formylmethanofuran. Formylmethanofuran + 2 Oxidized ferredoxin + H2O <=> Methanofuran + 2 Reduced ferredoxin + CO2 + 2 H+ (R03015, EC 1.2.7.12). Catalysed by formylmethanofuran dehydrogenase subunit A: fwdA (GCM100_14920), GCM100_27670; formylmethanofuran dehydrogenase subunit B: GCM100_14910; formylmethanofuran dehydrogenase subunit C: GCM100_14940.
  Formylmethanofuran <=> 5-Formyl-5,6,7,8-tetrahydromethanopterin. Formylmethanofuran + 5,6,7,8-Tetrahydromethanopterin <=> Methanofuran + 5-Formyl-5,6,7,8-tetrahydromethanopterin (R03390, EC 2.3.1.101). Catalysed by formylmethanofuran--tetrahydromethanopterin N-formyltransferase: ffsA (GCM100_14930).
  5-Formyl-5,6,7,8-tetrahydromethanopterin <=> 5,10-Methenyltetrahydromethanopterin. 5,10-Methenyltetrahydromethanopterin + H2O <=> 5-Formyl-5,6,7,8-tetrahydromethanopterin + H+ (R03464, EC 3.5.4.27). Catalysed by methenyltetrahydromethanopterin cyclohydrolase: mch (GCM100_17930).
  Anthraniloyl-CoA <=> 2-Methylquinolin-4-ol. Anthraniloyl-CoA + 2 Malonyl-CoA <=> 2-Methylquinolin-4-ol + 3 CO2 + 3 CoA (R12049, EC 2.3.1.-). Catalysed by acyl carrier protein: GCM100_19540, GCM100_19550, acpP (GCM100_30900).
  Indoleglycerol phosphate <=> Indole. Indoleglycerol phosphate <=> Indole + D-Glyceraldehyde 3-phosphate (R02340, EC 4.2.1.20). Catalysed by tryptophan synthase alpha chain: trpA; tryptophan synthase beta chain: trpB.
  Nitric oxide <=> Nitrous oxide. 2 Nitric oxide + 2 Ferrocytochrome c + 2 H+ <=> Nitrous oxide + 2 Ferricytochrome c + H2O (R00294, EC 1.7.2.5). Catalysed by nitric oxide reductase subunit B: GCM100_16370.
  Acetate <=> Acetyl phosphate. ATP + Acetate <=> ADP + Acetyl phosphate (R00315, EC 2.7.2.1). Catalysed by acetate kinase: ackA (GCM100_02060).
  Acetate <=> Acetyl-CoA. ATP + Acetate + CoA <=> AMP + Diphosphate + Acetyl-CoA (R00235, EC 6.2.1.1). Catalysed by acetyl-CoA synthetase: GCM100_02660.
  5,10-Methylenetetrahydrofolate <=> 5-Methyltetrahydrofolate. 5-Methyltetrahydrofolate + NAD+ <=> 5,10-Methylenetetrahydrofolate + NADH + H+ (R07168, EC 1.5.1.54). Catalysed by methylenetetrahydrofolate reductase (NADH): GCM100_18720.
  L-Threonine <=> 2-Oxobutanoate. L-Threonine <=> 2-Oxobutanoate + Ammonia (R00996, EC 4.3.1.19). Catalysed by threonine dehydratase: ilvA2.
  7,8-Dihydroneopterin 3'-triphosphate <=> 6-Pyruvoyltetrahydropterin. 7,8-Dihydroneopterin 3'-triphosphate <=> 6-Pyruvoyltetrahydropterin + Triphosphate (R04286, EC 4.2.3.12). Catalysed by 6-pyruvoyltetrahydropterin/6-carboxytetrahydropterin synthase: queD.
  D-Glyceraldehyde 3-phosphate <=> (5-Formylfuran-3-yl)methyl phosphate. (5-Formylfuran-3-yl)methyl phosphate + Orthophosphate + 2 H2O <=> 2 D-Glyceraldehyde 3-phosphate (R10935, EC 4.2.3.153). Catalysed by (5-formylfuran-3-yl)methyl phosphate synthase: GCM100_14570.
  Tyramine <=> gamma-Glutamyltyramine. ATP + Tyramine + L-Glutamate <=> ADP + Orthophosphate + gamma-Glutamyltyramine (R10902, EC 6.3.4.24). Catalysed by tyramine---L-glutamate ligase: GCM100_17880.
  Ammonia <=> L-Glutamine. ATP + L-Glutamate + Ammonia <=> ADP + Orthophosphate + L-Glutamine (R00253, EC 6.3.1.2). Catalysed by glutamine synthetase: GCM100_06740, GCM100_18940, GCM100_22020, glnN (GCM100_28190).
  5-Carboxymethyl-2-hydroxymuconate <=> 5-Carboxy-2-oxohept-3-enedioate (R04379, EC 5.3.3.10). Catalysed by 5-carboxymethyl-2-hydroxymuconate isomerase: GCM100_28180.
  1-Dephospho-KDO2-lipid A <=> 1-PEtN-KDO2-lipid A. Phosphatidylethanolamine + 1-Dephospho-KDO2-lipid A <=> Diacylglycerol + 1-PEtN-KDO2-lipid A (R12202, EC 2.7.8.43). Catalysed by lipid A ethanolaminephosphotransferase: GCM100_29090.
  8-Amino-7-(carboxyamino)nonanoate <=> Dethiobiotin. 8-Amino-7-(carboxyamino)nonanoate + ATP <=> Dethiobiotin + ADP + Orthophosphate (R12934, EC 6.3.3.3). Catalysed by dethiobiotin synthetase: GCM100_21910.
  1D-myo-Inositol 3-phosphate <=> myo-Inositol. 1D-myo-Inositol 3-phosphate + H2O <=> myo-Inositol + Orthophosphate (R01187, EC 3.1.3.25). Catalysed by myo-inositol-1(or 4)-monophosphatase: GCM100_05990, GCM100_11450.
  UDP-alpha-D-galactose <=> UDP-glucose. UDP-glucose <=> UDP-alpha-D-galactose (R00291, EC 5.1.3.2). Catalysed by UDP-glucose 4-epimerase: GCM100_11560, GCM100_11570.
  1-Acyl-sn-glycerol 3-phosphate <=> Phosphatidate. Phosphatidate + CoA <=> 1-Acyl-sn-glycerol 3-phosphate + Acyl-CoA (R02241, EC 2.3.1.51). Catalysed by 1-acyl-sn-glycerol-3-phosphate acyltransferase: GCM100_11310, lptA (GCM100_12120).
  (S)-1-Pyrroline-5-carboxylate <=> L-Proline. L-Proline + NAD+ <=> (S)-1-Pyrroline-5-carboxylate + NADH + H+ (R01248, EC 1.5.1.2). Catalysed by pyrroline-5-carboxylate reductase: proC.
  Prephenate <=> Phenylpyruvate. Prephenate <=> Phenylpyruvate + H2O + CO2 (R01373, EC 4.2.1.51). Catalysed by chorismate mutase / prephenate dehydratase: GCM100_28450.
  Phenylpyruvate <=> L-Phenylalanine. L-Phenylalanine + 2-Oxoglutarate <=> Phenylpyruvate + L-Glutamate (R00694, EC 2.6.1.1, 2.6.1.9). Catalysed by aspartate aminotransferase: aatA; histidinol-phosphate aminotransferase: hisC2, hisC.
  Succinate semialdehyde <=> Succinate. Succinate semialdehyde + NAD+ + H2O <=> Succinate + NADH + H+ (R00713, EC 1.2.1.16). Catalysed by succinate-semialdehyde dehydrogenase / glutarate-semialdehyde dehydrogenase: GCM100_02310, GCM100_25050.
  Succinate semialdehyde <=> Succinate. Succinate semialdehyde + NADP+ + H2O <=> Succinate + NADPH + H+ (R00714, EC 1.2.1.16, 1.2.1.79). Catalysed by succinate-semialdehyde dehydrogenase / glutarate-semialdehyde dehydrogenase: GCM100_02310, GCM100_25050.
  L-Arogenate <=> L-Phenylalanine. L-Arogenate <=> L-Phenylalanine + H2O + CO2 (R00691, EC 4.2.1.51). Catalysed by chorismate mutase / prephenate dehydratase: GCM100_28450.
  Methanol <=> Formaldehyde. Methanol + 2 Ferricytochrome cL <=> Formaldehyde + 2 Ferrocytochrome cL + 2 H+ (R01146, EC 1.1.2.10, 1.1.2.7). Catalysed by methanol dehydrogenase (cytochrome c) subunit 1: GCM100_12890; methanol dehydrogenase (cytochrome c) subunit 2: GCM100_12930; lanthanide-dependent methanol dehydrogenase: GCM100_12020, GCM100_19500, GCM100_21160, mxaF' (GCM100_21170), GCM100_21180.
  Hexadecanoic acid <=> Palmitoyl-CoA. ATP + Hexadecanoic acid + CoA <=> AMP + Palmitoyl-CoA + Diphosphate (R01280, EC 6.2.1.3). Catalysed by long-chain-fatty-acid---CoA ligase: GCM100_03620.

This pathway is Metabolic pathways - Methylophaga marina.
KEGG pathway mmaf01100
